Cardiolipin Biosynthesis CL(18:2(9Z,12Z)/20:4(5Z,8Z,11Z,14Z)/20:4(5Z,8Z,11Z,14Z)/16:0) (SMP0029456, PW030333)

Organism: Homo sapiens
Category: Metabolic

Description
Cardiolipin (CL) is an important component of the inner mitochondrial membrane where it constitutes about 20% of the total lipid composition. It is essential for the optimal function of numerous enzymes that are involved in mitochondrial energy metabolism. (Wikipedia) Cardiolipin biosynthesis occurs mainly in the mitochondria, but there also exists an alternative synthesis route for CDP-diacylglycerol that takes place in the endoplasmic reticulum. This second route may supplement this pathway. All membrane-localized enzymes are coloured dark green in the image. First, dihydroxyacetone phosphate (or glycerone phosphate) from glycolysis is used by the cytosolic enzyme glycerol-3-phosphate dehydrogenase [NAD(+)] to synthesize sn-glycerol 3-phosphate. Second, the mitochondrial outer membrane enzyme glycerol-3-phosphate acyltransferase esterifies an acyl-group to the sn-1 position of sn-glycerol 3-phosphate to form 1-acyl-sn-glycerol 3-phosphate (lysophosphatidic acid or LPA). Third, the enzyme 1-acyl-sn-glycerol-3-phosphate acyltransferase converts LPA into phosphatidic acid (PA or 1,2-diacyl-sn-glycerol 3-phosphate) by esterifying an acyl-group to the sn-2 position of the glycerol backbone. PA is then transferred to the inner mitochondrial membrane to continue cardiolipin synthesis. Fourth, magnesium-dependent phosphatidate cytidylyltransferase catalyzes the conversion of PA into CDP-diacylglycerol. Fifth, CDP-diacylglycerol--glycerol-3-phosphate 3-phosphatidyltransferase synthesizes phosphatidylglycerophosphate (PGP). Sixth, phosphatidylglycerophosphatase and protein-tyrosine phosphatase dephosphorylates PGP to form phosphatidylglycerol (PG). Last, cardiolipin synthase catalyzes the synthesis of cardiolipin by transferring a phosphatidyl group from a second CDP-diacylglycerol to PG. It requires a divalent metal cation cofactor.

Reactions
1. NADH + Dihydroxyacetone phosphate + Hydrogen Ion => NAD + Glycerol 3-phosphate; enzyme: Glycerol-3-phosphate dehydrogenase [NAD(+)], cytoplasmic (GPD1)
2. Linoleoyl-CoA + Glycerol 3-phosphate => Coenzyme A + LPA(18:2(9Z,12Z)/0:0); enzyme: Glycerol-3-phosphate acyltransferase 1, mitochondrial (GPAM)
3. Arachidonyl-CoA + LPA(18:2(9Z,12Z)/0:0) => Coenzyme A + PA(18:2(9Z,12Z)/20:4(5Z,8Z,11Z,14Z)); enzyme: 1-acyl-sn-glycerol-3-phosphate acyltransferase epsilon (AGPAT5)
4. Cytidine triphosphate + PA(18:2(9Z,12Z)/20:4(5Z,8Z,11Z,14Z)) => CDP-DG(18:2(9Z,12Z)/20:4(5Z,8Z,11Z,14Z)) + Pyrophosphate; enzyme: Phosphatidate cytidylyltransferase 2 (CDS2); EC 2.7.7.41
5. CDP-DG(18:2(9Z,12Z)/20:4(5Z,8Z,11Z,14Z)) + Glycerol 3-phosphate => Cytidine monophosphate + PGP(18:2(9Z,12Z)/20:4(5Z,8Z,11Z,14Z)); enzyme: CDP-diacylglycerol--glycerol-3-phosphate 3-phosphatidyltransferase, mitochondrial (PGS1); EC 2.7.8.5
6. Water + PGP(18:2(9Z,12Z)/20:4(5Z,8Z,11Z,14Z)) => PG(18:2(9Z,12Z)/20:4(5Z,8Z,11Z,14Z)) + Phosphate; enzyme: Phosphatidylglycerophosphatase and protein-tyrosine phosphatase 1 (PTPMT1)
7. PG(18:2(9Z,12Z)/20:4(5Z,8Z,11Z,14Z)) + CDP-DG(20:4(5Z,8Z,11Z,14Z)/16:0) => Cytidine monophosphate + CL(18:2(9Z,12Z)/20:4(5Z,8Z,11Z,14Z)/20:4(5Z,8Z,11Z,14Z)/16:0); enzyme: Cardiolipin synthase (CRLS1)

Linked pathways
Glycolysis via Dihydroxyacetone phosphate

Proteins
Phosphatidate cytidylyltransferase 2 (CDS2, O95674); Cardiolipin synthase (CRLS1, Q9UJA2); CDP-diacylglycerol--glycerol-3-phosphate 3-phosphatidyltransferase, mitochondrial (PGS1, Q32NB8); Glycerol-3-phosphate acyltransferase 1, mitochondrial (GPAM, Q9HCL2); Glycerol-3-phosphate dehydrogenase [NAD(+)], cytoplasmic (GPD1, P21695); Phosphatidylglycerophosphatase and protein-tyrosine phosphatase 1 (PTPMT1, Q8WUK0); 1-acyl-sn-glycerol-3-phosphate acyltransferase epsilon (AGPAT5, Q9NUQ2)

Metabolites
Arachidonyl-CoA; CDP-DG(18:2(9Z,12Z)/20:4(5Z,8Z,11Z,14Z)); CDP-DG(20:4(5Z,8Z,11Z,14Z)/16:0); CL(18:2(9Z,12Z)/20:4(5Z,8Z,11Z,14Z)/20:4(5Z,8Z,11Z,14Z)/16:0); Coenzyme A; Cytidine monophosphate; Cytidine triphosphate; Dihydroxyacetone phosphate; Glycerol 3-phosphate; Hydrogen Ion; LPA(18:2(9Z,12Z)/0:0); Linoleoyl-CoA; NAD; NADH; PA(18:2(9Z,12Z)/20:4(5Z,8Z,11Z,14Z)); PG(18:2(9Z,12Z)/20:4(5Z,8Z,11Z,14Z)); PGP(18:2(9Z,12Z)/20:4(5Z,8Z,11Z,14Z)); Phosphate; Pyrophosphate; Water

References
PMID 16678169, PMID 21173190, PMID 22409430, PMID 18238778, PMID 16460752, PMID 24549054, PMID 7772607, PMID 14702039, PMID 17974005